One subsystem of iCbes, Genome-scale metabolic model of Cladicellulosiruptor bescii (zhanglab/GEM-iCbes), a genome-scale metabolic model of an organism or community that the file does not name: 44 reactions and 28 genes.

- H2O + ATP → Diphosphate + AMP + H+ in the cytosol. ATP diphosphohydrolase (diphosphate-forming) (EC 3.6.1.8), encoded by Athe_0647. PMID 12657645.
- ATP + AMP ⇌ 2 ADP in the cytosol. ATP:AMP phosphotransferase (EC 2.7.4.3), encoded by Athe_1725.
- Diphosphate + AMP ⇌ 5-Phospho-alpha-D-ribose 1-diphosphate + Adenine in the cytosol. AMP:diphosphate phospho-D-ribosyltransferase (EC 2.4.2.7, 2.4.2.8), encoded by Athe_0641 or Athe_1952.
- Diphosphate + L-Glutamate + 5-Phosphoribosylamine ⇌ H2O + L-Glutamine + 5-Phospho-alpha-D-ribose 1-diphosphate in the cytosol. 5-phosphoribosylamine:diphosphate phospho-alpha-D-ribosyltransferase (glutamate-amidating) (EC 2.4.2.14), encoded by Athe_1448.
- H2O + ATP + L-Glutamine + 5'-Phosphoribosyl-N-formylglycinamide ⇌ ADP + Orthophosphate + L-Glutamate + H+ + 2-(Formamido)-N1-(5'-phosphoribosyl)acetamidine in the cytosol. 5'-Phosphoribosylformylglycinamide:L-glutamine amido-ligase (ADP-forming) (EC 6.3.5.3), encoded by Athe_1451 and Athe_1450 and Athe_1449.
- ATP + 2-(Formamido)-N1-(5'-phosphoribosyl)acetamidine ⇌ ADP + Orthophosphate + H+ + Aminoimidazole ribotide in the cytosol. 2-(Formamido)-N1-(5-phosphoribosyl)acetamidine cyclo-ligase (ADP-forming) (EC 6.3.3.1), encoded by Athe_1447.
- ATP + HCO3- + Aminoimidazole ribotide ⇌ ADP + Orthophosphate + 2 H+ + 5-Carboxyamino-1-(5-phospho-D-ribosyl)imidazole in the cytosol. 5-amino-1-(5-phospho-D-ribosyl)imidazole:carbon-dioxide ligase (ADP-forming) (EC 6.3.4.18), encoded by Athe_1177.
- 5-Carboxyamino-1-(5-phospho-D-ribosyl)imidazole ⇌ 1-(5-Phospho-D-ribosyl)-5-amino-4-imidazolecarboxylate in the cytosol. 5-carboxyamino-1-(5-phospho-D-ribosyl)imidazole carboxymutase (EC 5.4.99.18), encoded by Athe_1178.
- ATP + L-Aspartate + 1-(5-Phospho-D-ribosyl)-5-amino-4-imidazolecarboxylate ⇌ ADP + Orthophosphate + H+ + 1-(5'-Phosphoribosyl)-5-amino-4-(N-succinocarboxamide)-imidazole in the cytosol. 1-(5-Phosphoribosyl)-5-amino-4-carboxyimidazole:L-aspartate ligase (ADP-forming) (EC 6.3.2.6), encoded by Athe_1452.
- 1-(5'-Phosphoribosyl)-5-amino-4-(N-succinocarboxamide)-imidazole ⇌ Fumarate + 1-(5'-Phosphoribosyl)-5-amino-4-imidazolecarboxamide in the cytosol. 1-(5'-Phosphoribosyl)-5-amino-4-(N-succinocarboxamide)-imidazole AMP-lyase (EC 4.3.2.2), encoded by Athe_1129.
- N6-(1,2-Dicarboxyethyl)-AMP ⇌ AMP + Fumarate in the cytosol. N6-(1,2-dicarboxyethyl)AMP AMP-lyase (fumarate-forming) (EC 4.3.2.2), encoded by Athe_1129.
- Diphosphate + 1-(5'-Phosphoribosyl)-5-amino-4-imidazolecarboxamide ⇌ 5-Phospho-alpha-D-ribose 1-diphosphate + 5-Amino-4-imidazolecarboxyamide in the cytosol. 1-(5'-Phosphoribosyl)-5-amino-4-imidazolecarboxamide:pyrophosphate phosphoribosyltransferase (EC 2.4.2.7), encoded by Athe_1952.
- Diphosphate + IMP ⇌ 5-Phospho-alpha-D-ribose 1-diphosphate + Hypoxanthine in the cytosol. IMP:diphosphate phospho-D-ribosyltransferase (EC 2.4.2.8), encoded by Athe_0641.
- Diphosphate + GMP ⇌ 5-Phospho-alpha-D-ribose 1-diphosphate + Guanine in the cytosol. GMP:diphosphate 5-phospho-alpha-D-ribosyltransferase (EC 2.4.2.7, 2.4.2.8, 2.4.2.22), encoded by Athe_0641 or Athe_1952.
- Diphosphate + Xanthosine 5'-phosphate ⇌ 5-Phospho-alpha-D-ribose 1-diphosphate + Xanthine in the cytosol. XMP:pyrophosphate phosphoribosyltransferase (EC 2.4.2.8, 2.4.2.22), encoded by Athe_0641.
- Orthophosphate + Xanthosine ⇌ Xanthine + alpha-D-Ribose 1-phosphate in the cytosol. Xanthosine:orthophosphate ribosyltransferase (EC 2.4.2.1, 2.4.2.-), encoded by Athe_1772.
- Orthophosphate + Adenosine ⇌ Adenine + alpha-D-Ribose 1-phosphate in the cytosol. Adenosine:phosphate alpha-D-ribosyltransferase (EC 2.4.2.1), encoded by Athe_1772.
- Orthophosphate + Deoxyadenosine ⇌ Adenine + 2-Deoxy-D-ribose 1-phosphate in the cytosol. Deoxyadenosine:orthophosphate ribosyltransferase (EC 2.4.2.1), encoded by Athe_1772.
- Orthophosphate + Deoxyguanosine ⇌ Guanine + 2-Deoxy-D-ribose 1-phosphate in the cytosol. Deoxyguanosine:orthophosphate ribosyltransferase (EC 2.4.2.1, 2.4.2.4), encoded by Athe_1772.
- Orthophosphate + Guanosine ⇌ Guanine + alpha-D-Ribose 1-phosphate in the cytosol. guanosine:phosphate alpha-D-ribosyltransferase (EC 2.4.2.1, 2.4.2.15), encoded by Athe_1772.
- Orthophosphate + Inosine ⇌ Hypoxanthine + alpha-D-Ribose 1-phosphate in the cytosol. inosine:phosphate alpha-D-ribosyltransferase (EC 2.4.2.1, 2.4.2.15), encoded by Athe_1772.
- Orthophosphate + Deoxyinosine ⇌ Hypoxanthine + 2-Deoxy-D-ribose 1-phosphate in the cytosol. Deoxyinosine:orthophosphate ribosyltransferase (EC 2.4.2.1, 2.4.2.4), encoded by Athe_1772.
- 10-Formyltetrahydrofolate + 1-(5'-Phosphoribosyl)-5-amino-4-imidazolecarboxamide ⇌ Tetrahydrofolate + 1-(5'-Phosphoribosyl)-5-formamido-4-imidazolecarboxamide in the cytosol. 10-Formyltetrahydrofolate:5'-phosphoribosyl-5-amino-4-imidazolecarboxamide formyltransferase (EC 2.1.2.3), encoded by Athe_1445.
- 10-Formyltetrahydrofolate + 5'-Phosphoribosylglycinamide ⇌ H+ + Tetrahydrofolate + 5'-Phosphoribosyl-N-formylglycinamide in the cytosol. 10-Formyltetrahydrofolate:5'-phosphoribosylglycinamide formyltransferase (EC 2.1.2.2), encoded by Athe_1446.
- H2O + IMP ⇌ 1-(5'-Phosphoribosyl)-5-formamido-4-imidazolecarboxamide in the cytosol. IMP 1,2-hydrolase (decyclizing) (EC 2.1.2.3, 3.5.4.10), encoded by Athe_1445.
- ATP + GDP ⇌ ADP + GTP in the cytosol. ATP:GDP phosphotransferase (EC 2.7.4.6), no gene assigned.
- H2O + GTP → Diphosphate + H+ + GMP in the cytosol. GTP diphosphohydrolase (diphosphate-forming) (EC 3.6.1.8), encoded by Athe_0647. PMID 12657645.
- ATP + GMP ⇌ AMP + GTP in the cytosol. ATP:GMP diphosphotransferase, no gene assigned.
- ATP + GMP ⇌ ADP + GDP in the cytosol. ATP:GMP phosphotransferase (EC 2.7.4.8), encoded by Athe_1035.
- ATP + GTP ⇌ AMP + Guanosine 3'-diphosphate 5'-triphosphate in the cytosol. ATP:GTP 3'-diphosphotransferase (EC 2.7.6.5), encoded by Athe_1951.
- ATP + Sulfate + H+ ⇌ Diphosphate + Adenylyl sulfate in the cytosol. ATP:sulfate adenylyltransferase (EC 2.7.7.4), encoded by Athe_1194 and Athe_1193.
- H2O + ADP-ribose ⇌ AMP + 2 H+ + D-Ribose 5-phosphate in the cytosol. ADP-ribose ribophosphohydrolase (EC 3.6.1.13, 3.6.1.21, 3.6.1.53, 3.6.1.-), encoded by Athe_1342.
- H2O + NAD+ + IMP ⇌ NADH + H+ + Xanthosine 5'-phosphate in the cytosol. IMP:NAD+ oxidoreductase (EC 1.1.1.205), encoded by Athe_1639.
- ATP + Ammonia + Xanthosine 5'-phosphate → Diphosphate + AMP + H+ + GMP in the cytosol. Xanthosine-5'-phosphate:ammonia ligase (AMP-forming) (EC 6.3.5.2), encoded by Athe_1432.
- H2O + XTP ⇌ Diphosphate + H+ + Xanthosine 5'-phosphate in the cytosol. XTP pyrophosphohydrolase (EC 3.6.1.66, 3.6.1.-), encoded by Athe_0838.
- GTP + L-Aspartate + IMP ⇌ Orthophosphate + GDP + 2 H+ + N6-(1,2-Dicarboxyethyl)-AMP in the cytosol. IMP:L-aspartate ligase (GDP-forming) (EC 6.3.4.4), encoded by Athe_0046.
- H2O + dITP ⇌ Diphosphate + H+ + 2'-Deoxyinosine 5'-phosphate in the cytosol. 2'-Deoxyinosine-5'-triphosphate pyrophosphohydrolase (EC 3.6.1.66, 3.6.1.-), encoded by Athe_0838.
- ATP + Glycine + 5-Phosphoribosylamine ⇌ ADP + Orthophosphate + H+ + 5'-Phosphoribosylglycinamide in the cytosol. 5-Phospho-D-ribosylamine:glycine ligase (ADP-forming) (EC 6.3.4.13), encoded by Athe_1444.
- GTP + Formate + H+ ⇌ H2O + CO2 + dGTP in the cytosol. GTP:formate 2'-oxidoreductase (EC 1.1.98.6), encoded by Athe_0548.
- H2O + dGTP → Diphosphate + H+ + dGMP in the cytosol. 2'-Deoxyguanosine 5'-triphosphate diphosphohydrolase (EC 3.6.1.8), encoded by Athe_0647. PMID 12657645.
- ATP + dGMP ⇌ ADP + dGDP in the cytosol. ATP:dGMP phosphotransferase (EC 2.7.4.8, 2.7.4.12), encoded by Athe_1035.
- H2O + dGTP ⇌ H+ + Deoxyguanosine + Triphosphate in the cytosol. dGTP triphosphohydrolase (EC 3.1.5.1), encoded by Athe_0711.
- ATP + Formate + H+ ⇌ H2O + CO2 + dATP in the cytosol. ATP:formate 2'-oxidoreductase (EC 1.1.98.6), encoded by Athe_0548.
- H2O + dATP → Diphosphate + H+ + dAMP in the cytosol. dATP diphosphohydrolase (EC 3.6.1.8), encoded by Athe_0647. PMID 12657645.

Genes: Athe_0647, Athe_1725, Athe_0641, Athe_1952, Athe_1035, Athe_1951, Athe_1194, Athe_1193, Athe_1342, Athe_1448, Athe_1129, Athe_1445, Athe_1639, Athe_0046, Athe_1432, Athe_1772, Athe_0711, Athe_0838, Athe_1444, Athe_1447, Athe_1446, Athe_1451, Athe_1450, Athe_1449, Athe_1452, Athe_1177, Athe_1178, Athe_0548

Subsystem: "Purine metabolism"